output_orthofinder_from_IAI1 (PaulineGHG/aucomana): TCA cycle VII (acetate-producers)
Organism: an organism or community that the file does not name
7 reactions and 13 genes.

reaction | equation | compartment | EC | gene rule | PMID
FUMHYDR-RXN: anaerobic class I fumarate hydratase (fumarase B) | (S)-malate <-> H2O + fumarate | cytosol | - | (CP000802_1_1679) or (CP000802_1_1678) or (CP000802_1_4362) | -
RXN-14971: fumarate reductase (anaerobic) | an electron-transfer quinone + succinate <-> an electron-transfer quinol + fumarate | cytosol | - | (CP000802_1_4397) or (CP000802_1_0770) or (CP000802_1_4396) or (CP000802_1_0769) | -
MALATE-DEHYDROGENASE-ACCEPTOR-RXN: malate dehydrogenase, FAD/NAD(P)-binding domain | an electron-transfer quinone + (S)-malate <-> an electron-transfer quinol + oxaloacetate | cytosol | - | CP000802_1_2338 | -
CITSYN-RXN: citrate synthase | acetyl-CoA + H2O + oxaloacetate -> citrate + CoA + H+ | cytosol | - | (CP000802_1_0766) or (CP000802_1_0398) | -
ACONITATEDEHYDR-RXN: bifunctional aconitate hydratase 2 and 2-methylisocitrate dehydratase | citrate <-> cis-aconitate + H2O | cytosol | - | (CP000802_1_0122) or (CP000802_1_1380) | -
ACONITATEHYDR-RXN: cis-aconitate hydratase | cis-aconitate + H2O <-> D-threo-isocitrate | cytosol | - | (CP000802_1_0122) or (CP000802_1_1380) | -
ISOCITDEH-RXN: isocitrate dehydrogenase, specific for NADP+; e14 prophage | D-threo-isocitrate + NADP+ <-> 2-oxoglutarate + CO2 + NADPH | cytosol | - | CP000802_1_1251 | -